One subsystem of AGORA2 Escherichia coli MS 182 1, a genome-scale metabolic model of Escherichia coli MS 182 1, version 2.01: 27 reactions and 35 genes.

1. 1,4-beta-D-Glucan glucohydrolase, EC 3.2.1.21
   cellobiose + H2O → 2 D-glucose  (cytosol)
   Genes: WP_000871517.1
   MetaNetX MNXR6106

2. beta-glucosidase (methyl-alpha-D-glucoside), EC 3.2.1.21
   H2O + alpha-Methyl-D-glucoside ⇌ D-glucose + methanol  (cytosol)
   Genes: WP_000871517.1
   MetaNetX MNXR94312

3. beta-glucosidase, EC 3.2.1.21
   H2O + beta-Methylglucoside ⇌ D-glucose + methanol  (cytosol)
   Genes: WP_000871517.1
   MetaNetX MNXR94313

4. Maltose phosphorylase, EC 2.4.1.8
   Maltose + phosphate ⇌ beta D-Glucose 1-phosphate + D-glucose  (cytosol)
   Genes: HMPREF9548_RS02980 and HMPREF9548_RS02980
   MetaNetX MNXR93724

5. alpha,alpha-Trehalose:orthophosphate beta-D-glucosyltransferase, EC 2.4.1.64
   phosphate + Trehalose ⇌ beta D-Glucose 1-phosphate + D-glucose  (cytosol)
   Genes: HMPREF9548_RS02980 and HMPREF9548_RS02980
   MetaNetX MNXR93767

6. Sucrose:sucrose 1F-beta-D-fructosyltransferase
   2 Sucrose ⇌ 1F-beta-D-Fructosylsucrose + D-glucose  (cytosol)
   Genes: WP_001297200.1 or HMPREF9548_RS08320

7. beta-glucoside kinase, cellobiose kinase
   ATP + cellobiose → 6-Phospho-beta-D-glucosyl-(1,4)-D-glucose + ADP + H+  (cytosol)
   Genes: WP_001116550.1 or HMPREF9548_RS19460
   MetaNetX MNXR26477

8. glycogen synthase (ADPGlc), EC 2.4.1.21
   ADP alpha-D-glucoside(2-) → ADP + Glycogen + H+  (cytosol)
   Genes: HMPREF9548_RS02265
   MetaNetX MNXR80378

9. glycogen phosphorylase
   Glycogen + phosphate → D-Glucose 1-phosphate  (cytosol)
   Genes: (HMPREF9548_RS02195 or WP_000081909.1) or (WP_000993449.1 or HMPREF9548_RS02260)
   MetaNetX MNXR93939

10. 3 phospho D glyceroyl phosphate alpha D glucose 1 phosphate 6 phosphotransferase
   3-Phospho-D-glyceroyl phosphate + D-Glucose 1-phosphate → 3-Phospho-D-glycerate + Alpha-D-Glucose 1,6-bisphosphate  (cytosol)
   Genes: HMPREF9548_RS22400

11. D Glucose 1 phosphate D glucose 1 phosphate 6 phosphotransferase irreversible
   2 D-Glucose 1-phosphate + H+ → Alpha-D-Glucose 1,6-bisphosphate + D-glucose  (cytosol)
   Genes: WP_001296796.1

12. Maltodextrin phosphorylase (maltopentaose), EC 2.4.1.1
   maltopentaose + phosphate ⇌ D-Glucose 1-phosphate + Maltotetraose  (cytosol)
   Genes: HMPREF9548_RS02195 or WP_000081909.1
   MetaNetX MNXR83380

13. Maltodextrin phosphorylase (maltohexaose), EC 2.4.1.1
   Maltohexaose + phosphate ⇌ D-Glucose 1-phosphate + maltopentaose  (cytosol)
   Genes: HMPREF9548_RS02195 or WP_000081909.1
   MetaNetX MNXR39735

14. Maltodextrin phosphorylase (maltoheptaose), EC 2.4.1.1
   maltoheptaose + phosphate ⇌ D-Glucose 1-phosphate + Maltohexaose  (cytosol)
   Genes: HMPREF9548_RS02195 or WP_000081909.1
   MetaNetX MNXR39736

15. Amylomaltase (maltohexaose), EC 2.4.1.25
   Maltose + Maltohexaose → D-glucose + maltoheptaose  (cytosol)
   Genes: HMPREF9548_RS02190
   MetaNetX MNXR94166

16. Amylomaltase (maltopentaose), EC 2.4.1.25
   Maltose + maltopentaose → D-glucose + Maltohexaose  (cytosol)
   Genes: HMPREF9548_RS02190
   MetaNetX MNXR94165

17. Amylomaltase (maltotetraose), EC 2.4.1.25
   Maltose + Maltotetraose → D-glucose + maltopentaose  (cytosol)
   Genes: HMPREF9548_RS02190
   MetaNetX MNXR94164

18. maltose-6-phosphate hydrolase, EC 3.2.1.122
   H2O + Maltose 6-phosphate → D-Glucose 6-phosphate + D-glucose  (cytosol)
   MetaNetX MNXR93691

19. alpha,alpha-trehalose-phosphate synthase (UDP-forming), EC 2.4.1.15
   D-Glucose 6-phosphate + UDPglucose → H+ + alpha,alpha-Trehalose 6-phosphate + UDP  (cytosol)
   Genes: HMPREF9548_RS09905
   MetaNetX MNXR69996

20. trehalose-6-phosphate hydrolase, EC 3.2.1.93
   H2O + alpha,alpha-Trehalose 6-phosphate → D-Glucose 6-phosphate + D-glucose  (cytosol)
   Genes: HMPREF9548_RS18510
   MetaNetX MNXR93690

21. trehalose-phosphatase, EC 3.1.3.12
   H2O + alpha,alpha-Trehalose 6-phosphate → phosphate + Trehalose  (cytosol)
   Genes: WP_001295645.1 or HMPREF9548_RS09900
   MetaNetX MNXR5121

22. maltose trehalose isomerase, EC 5.4.99.16
   Trehalose ⇌ Maltose  (cytosol)
   Genes: WP_000073229.1 or HMPREF9548_RS09425
   MetaNetX MNXR3648

23. Amylomaltase (maltotriose), EC 2.4.1.25
   Maltose + maltotriose → D-glucose + Maltotetraose  (cytosol)
   Genes: HMPREF9548_RS02190
   MetaNetX MNXR94163

24. Alpha-Glucosidase, EC 3.2.1.20
   H2O + Maltose → 2 D-glucose  (cytosol)
   Genes: (WP_000695465.1 or WP_000380841.1) or HMPREF9548_RS13495 or (WP_000648992.1 or WP_000281525.1 or HMPREF9548_RS05375 or HMPREF9548_RS10100)
   KEGG R00028; MetaNetX MNXR101350

25. maltose O-acetyltransferase, EC 2.3.1.79
   Acetyl-CoA + Maltose ⇌ Acetyl-maltose + CoA  (cytosol)
   Genes: WP_000102564.1 or HMPREF9548_RS13205
   MetaNetX MNXR3392

26. Alpha, Alpha-Trehalase, EC 3.2.1.28
   H2O + Trehalose → 2 D-glucose  (cytosol)
   Genes: (HMPREF9548_RS22795 or WP_000934218.1) or HMPREF9548_RS20665 or (HMPREF9548_RS00060 or WP_000945878.1)
   KEGG R06103; MetaNetX MNXR95163

27. UDPglucose Pyrophosphohydrolase, EC 3.6.1.45, 3.6.1.8, 3.6.1.9
   H2O + UDPglucose → D-Glucose 1-phosphate + 2 H+ + UMP  (cytosol)
   Genes: HMPREF9548_RS13100
   KEGG R00287; MetaNetX MNXR105070

Subsystem: Starch and sucrose metabolism